A KEGG organism pathway
Organism: Rhodopseudomonas sp. P1 (Prokaryotes > Bacteria > Alphaproteobacteria > Rhodopseudomonas)
Genes are placed on KEGG's reference pathway by orthology. The organism may not use every step.
Only part of this genome's gene assignments is listed here.

Genes:
* rplJ (LRC39_16790): large subunit ribosomal protein L10 [K02864]
* rplK (LRC39_16805): large subunit ribosomal protein L11 [K02867]
* rplN (LRC39_16635): large subunit ribosomal protein L14 [K02874]
* rplO (LRC39_16590): large subunit ribosomal protein L15 [K02876]
* rplP (LRC39_16650): large subunit ribosomal protein L16 [K02878]
* rplR (LRC39_16605): large subunit ribosomal protein L18 [K02881]
* rplT (LRC39_00200): large subunit ribosomal protein L20 [K02887]
* rplU (LRC39_00770): large subunit ribosomal protein L21 [K02888]
* rplV (LRC39_16660): large subunit ribosomal protein L22 [K02890]
* LRC39_16675: 50S ribosomal protein L23 [K02892]
* rplX (LRC39_16630): large subunit ribosomal protein L24 [K02895]
* rpmA (LRC39_00775): large subunit ribosomal protein L27 [K02899]
* rpmB (LRC39_02510): large subunit ribosomal protein L28 [K02902]
* rpmC (LRC39_16645): large subunit ribosomal protein L29 [K02904]
* rplC (LRC39_16685): large subunit ribosomal protein L3 [K02906]
* rpmD (LRC39_16595): large subunit ribosomal protein L30 [K02907]
* rpmE (LRC39_04885): large subunit ribosomal protein L31 [K02909]
* rpmG (LRC39_16050): large subunit ribosomal protein L33 [K02913]
* rpmH (LRC39_03255): large subunit ribosomal protein L34 [K02914]
* rpmI (LRC39_00205): large subunit ribosomal protein L35 [K02916]
* ykgO (LRC39_21185): large subunit ribosomal protein L36 [K02919]
* rplE (LRC39_16625): large subunit ribosomal protein L5 [K02931]
* rplL (LRC39_16785): large subunit ribosomal protein L7/L12 [K02935]
* rplI (LRC39_15800): large subunit ribosomal protein L9 [K02939]
* rpsA (LRC39_00345): small subunit ribosomal protein S1 [K02945]
* rpsK (LRC39_16570): small subunit ribosomal protein S11 [K02948]
* rpsL (LRC39_16710): small subunit ribosomal protein S12 [K02950]
* rpsM (LRC39_16575): small subunit ribosomal protein S13 [K02952]
* rpsN (LRC39_16620): small subunit ribosomal protein S14 [K02954]
* rpsP (LRC39_01245): small subunit ribosomal protein S16 [K02959]
* rpsQ (LRC39_16640): small subunit ribosomal protein S17 [K02961]
* rpsR (LRC39_15790): small subunit ribosomal protein S18 [K02963]
* rpsS (LRC39_16665): small subunit ribosomal protein S19 [K02965]
* rpsU (LRC39_21075): small subunit ribosomal protein S21 [K02970]
* rpsC (LRC39_16655): small subunit ribosomal protein S3 [K02982]
* rpsD (LRC39_07880): small subunit ribosomal protein S4 [K02986]
* rpsE (LRC39_16600): small subunit ribosomal protein S5 [K02988]
* rpsF (LRC39_15785): small subunit ribosomal protein S6 [K02990]
* rpsG (LRC39_16705): small subunit ribosomal protein S7 [K02992]
* rpsH (LRC39_16615): small subunit ribosomal protein S8 [K02994]
* rpsI (LRC39_13940): small subunit ribosomal protein S9 [K02996]

This pathway is Ribosome - Rhodopseudomonas sp. P1.
KEGG pathway rhoe03010
Class: Genetic Information Processing > Translation
